# 2-Acyl-sn-glycero-3-phosphoethanolamine (N-C12:0) metabolism (SMP0712461)

Organism: Neisseria lactamica 020-06
Category: Metabolite Pathway / Metabolic
Propagated by homology from SMP0653513

## Description
The metabolism of 1-Acyl-sn-glycero-3-phosphoethanolamine compounds represents a tightly coordinated sequence of biosynthetic and degradative processes that connect lipid metabolism with central carbon pathways such as glycolysis. The pathway typically begins with the formation of glycerol 3-phosphate, generated through the NADPH-dependent reduction of dihydroxyacetone phosphate (DHAP) by glycerol-3-phosphate dehydrogenase, linking the lipid pathway to glycolytic intermediates. This glycerol 3-phosphate then serves as a foundational scaffold for phospholipid biosynthesis. In the first acylation step, glycerol-3-phosphate acyltransferase transfers an acyl group from a corresponding acyl-CoA (such as lauroyl-, myristoyl-, or palmitoyl-CoA) to the sn-1 position, producing a lysophosphatidic acid (LysoPA) species. A second acyl chain, typically unsaturated, is added at the sn-2 position by 1-acylglycerol-3-phosphate O-acyltransferase, forming a fully acylated phosphatidic acid (PA). This PA is then activated by CDP-diglyceride synthetase using cytidine triphosphate (CTP) to yield CDP-diacylglycerol (CDP-DG), a key intermediate in the biosynthesis of phospholipids. Through the action of phosphatidylserine synthase, L-serine is incorporated to form phosphatidylserine (PS), which is subsequently decarboxylated by phosphatidylserine decarboxylase to produce phosphatidylethanolamine (PE). This PE can then undergo N-acylation of its ethanolamine headgroup, catalyzed by phospholipase A1, which transfers an additional acyl group (often saturated) from an acyl-CoA to form 1-Acyl-sn-glycero-3-phosphoethanolamine (N-acyl-PE). At this point, the N-acyl-PE molecule may function as a membrane-associated signaling or structural lipid. However, it can also be routed back into central metabolism. Glycerophosphoryl diester phosphodiesterase hydrolyzes the compound to yield 1-acyl-sn-glycerol 3-phosphate, ethanolamine, and a proton. The liberated ethanolamine is further catabolized by ethanolamine ammonia-lyase, which converts it into acetaldehyde and ammonia. Acetaldehyde is then oxidized by acetaldehyde dehydrogenase in the presence of NAD⁺ and Coenzyme A to form acetyl-CoA, a core metabolic intermediate that feeds directly into the TCA cycle or glycolysis via the acetyl-CoA.